iHol (Cecilio8422/iHol_GSMM): TCA cycle II (plants and fungi)
Organism: an organism or community that the file does not name
4 reactions and 10 genes.

1. ISOCITRATE-DEHYDROGENASE-NAD+-RXN, EC 1.1.1.41
   NAD+ + D-threo-isocitrate -> 2-oxoglutarate + CO2 + NADH  (mitochondrion)
   Genes: (Rhimi1_1_270137 or Rhimi1_1_244321) and (Rhimi1_1_213126 or Rhimi1_1_244321)

2. 2OXOGLUTARATEDEH-RXN
   2-oxoglutarate + CoA + NAD+ -> CO2 + NADH + succinyl-CoA  (mitochondrion)
   Genes: Rhimi1_1_249407 and Rhimi1_1_229742 and Rhimi1_1_289976

3. SUCCCOASYN-RXN, EC 6.2.1.5
   ADP + phosphate + succinyl-CoA -> ATP + CoA + succinate  (mitochondrion)
   Genes: Rhimi1_1_217031 and Rhimi1_1_288156

4. ISOCITRATE-DEHYDROGENASE-NADP+-RXN, EC 1.1.1.41
   NADP+ + D-threo-isocitrate <-> 2-oxoglutarate + CO2 + NADPH  (cytosol)
   Genes: Rhimi1_1_139405 or Rhimi1_1_241626

Genes: Rhimi1_1_270137, Rhimi1_1_244321, Rhimi1_1_213126, Rhimi1_1_139405, Rhimi1_1_241626, Rhimi1_1_217031, Rhimi1_1_288156, Rhimi1_1_249407, Rhimi1_1_229742, Rhimi1_1_289976